BiGGr 562_54032: Methylglyoxal Metabolism
Organism: Escherichia coli (genome 562.54032)
9 reactions and 9 genes.

- glycerone phosphate(2-) → methylglyoxal + hydrogenphosphate in the cytosol. methylglyoxal synthase (EC 4.2.3.3), encoded by HKJMPFOO_00890. Rhea 17937.
- glutathionate(1-) + methylglyoxal → (R)-S-lactoylglutathionate(1-) in the cytosol. lactoylglutathione lyase (EC 4.4.1.5), encoded by HKJMPFOO_01529. Rhea 19069.
- water + (R)-S-lactoylglutathionate(1-) → glutathionate(1-) + hydron + (R)-lactate in the cytosol. hydroxyacylglutathione hydrolase (EC 3.1.2.6), encoded by HKJMPFOO_00026. Rhea 25245.
- hydron + methylglyoxal + NADPH(4-) → hydroxyacetone + NADP(3-) in the cytosol. aldose reductase (methylglyoxal) (EC 1.1.1, 1.1.1.-), encoded by HKJMPFOO_02885 or HKJMPFOO_00021 or HKJMPFOO_02876. Rhea 27986.
- hydron + methylglyoxal + NADPH(4-) → (S)-lactaldehyde + NADP(3-) in the cytosol. L-Lactaldehyde:NADP+ 1-oxidoreductase (EC 1.1.1.283, 1.2.1.49), no gene assigned. Rhea 21748.
- hydron + methylglyoxal + NADH(2-) → (R)-lactaldehyde + NAD(1-) in the cytosol. D-Lactaldehyde:NAD+ 1-oxidoreductase (EC 1.1.1.78, 1.1.1.79), encoded by HKJMPFOO_03880. Rhea 24528.
- hydron + methylglyoxal + NADH(2-) → hydroxyacetone + NAD(1-) in the cytosol. aldose reductase (methylglyoxal) (nadh), encoded by HKJMPFOO_01652. Rhea 35615.
- water + methylglyoxal → hydron + (R)-lactate in the cytosol. glyoxalase III (EC 4.2.1.130), encoded by HKJMPFOO_01871. Rhea 27754.
- ammonioacetone + water + dioxygen → hydrogen peroxide + methylglyoxal + ammonium in the cytosol. Aminoacetone:oxygen oxidoreductase(deaminating)(flavin-containing) (EC 1.4.3.21, 1.4.3.4, 1.4.3.6), no gene assigned. Rhea 28186.